AGORA2 Streptococcus infantis SK1076: Sulfur metabolism
Organism: Streptococcus infantis SK1076
5 reactions and 10 genes.

1. S-Alkyl-L-cysteine S-oxide alkyl-sulfenate-lyase (ACOASL)
   S-Alkyl-L-cysteine S-oxide <=> 2-aminoacrylic acid + Alkyl sulfenate  (cytosol)
   Genes: HMPREF9967_RS05065

2. 2-mercaptoethanesulfonate,acetoacetate:NADP+ oxidoreductase (MESAAOR)
   Acetoacetate + Coenzyme M + Nicotinamide adenine dinucleotide phosphate <=> Carbon dioxide + Nicotinamide adenine dinucleotide phosphate - reduced + 2-(2-Oxopropylthio)ethanesulfonate  (cytosol)
   Genes: WP_006149817.1

3. S-Methyl-3-phospho-1-thio-D-glycerate phosphohydrolase (MPTGPH)
   Water + S-Methyl-3-phospho-1-thio-D-glycerate <=> proton + S-Methyl-1-thio-D-glycerate + hydrogenphosphate  (cytosol)
   Genes: WP_006151062.1 or HMPREF9967_RS09750

4. Thioredoxin reductase (EC 1.8.1.9) (TRDRr)
   proton + Nicotinamide adenine dinucleotide phosphate - reduced + Oxidized thioredoxin <=> Nicotinamide adenine dinucleotide phosphate + Reduced thioredoxin  (cytosol)
   Genes: HMPREF9967_RS05285 or HMPREF9967_RS04270

5. Thiosulfate thiol sulfurtransferase (TSULST)
   2 Reduced glutathione + thiosulfate(2-) <=> Oxidized glutathione + Hydrogen sulfide + Sulfite  (cytosol)
   Genes: WP_006151186.1 or WP_006150733.1 or HMPREF9967_RS07875 or WP_006150663.1

Genes: HMPREF9967_RS05065, WP_006149817.1, WP_006151062.1, HMPREF9967_RS09750, HMPREF9967_RS05285, HMPREF9967_RS04270, WP_006151186.1, WP_006150733.1, HMPREF9967_RS07875, WP_006150663.1